KBase model GCF_000166295.1: Reactions with no subsystem (part 2 of 2)
Organism: Marinobacter adhaerens HP15
226 reactions and 227 genes.

110. 10-methyl-3-oxo-dodecanoyl-ACP:NADP+ oxidoreductase, EC 1.1.1.0
   NADPH + H+ + 10-methyl-3-oxo-dodecanoyl-ACP <=> NADP + 10-methyl-3-hydroxy-dodecanoyl-ACP  (cytosol)
   Genes: HP15_RS00305 and HP15_RS14170 and HP15_RS08515 and HP15_RS13825 and HP15_RS00220 and HP15_RS11950 and HP15_RS00030 and HP15_RS11775 and HP15_RS11680 and HP15_RS00075 and HP15_RS20440 and HP15_RS19380 and HP15_RS11030

111. 10-methyl-3-hydroxy-dodecanoyl-ACP hydro-lyase, EC 4.2.1.0
   10-methyl-3-hydroxy-dodecanoyl-ACP => H2O + 10-methyl-trans-dodec-2-enoyl-ACP  (cytosol)

112. 10-methyl-trans-dodec-2-enoyl-ACP:NAD+ oxidoreductase (A-specific), EC 1.3.1.0
   NADH + H+ + 10-methyl-trans-dodec-2-enoyl-ACP => NAD + 10-methyl-dodecanoyl-ACP  (cytosol)
   Genes: HP15_RS09020 and HP15_RS00165

113. 10-methyl-dodecanoyl-ACP:malonyl-[acyl-carrier-protein] C-acyltransferase (decarboxylating), EC 2.3.1.0
   Malonyl-acyl-carrierprotein- + 10-methyl-dodecanoyl-ACP => CO2 + ACP + 12-methyl-3-oxo-tetra-decanoyl-ACP  (cytosol)
   Genes: HP15_RS08145 and HP15_RS09265

114. 12-methyl-3-oxo-tetra-decanoyl-ACP:NADP+ oxidoreductase, EC 1.1.1.0
   NADPH + H+ + 12-methyl-3-oxo-tetra-decanoyl-ACP <=> NADP + 12-methyl-3-hydroxy-tetra-decanoyl-ACP  (cytosol)
   Genes: HP15_RS00305 and HP15_RS14170 and HP15_RS08515 and HP15_RS13825 and HP15_RS00220 and HP15_RS11950 and HP15_RS11775 and HP15_RS11680 and HP15_RS00030 and HP15_RS00075 and HP15_RS20440 and HP15_RS19380 and HP15_RS11030

115. 12-methyl-3-hydroxy-tetra-decanoyl-ACP hydro-lyase, EC 4.2.1.0
   12-methyl-3-hydroxy-tetra-decanoyl-ACP => H2O + 12-methyl-trans-tetra-dec-2-enoyl-ACP  (cytosol)

116. 12-methyl-trans-tetra-dec-2-enoyl-ACP:NAD+ oxidoreductase (A-specific), EC 1.3.1.0
   NADH + H+ + 12-methyl-trans-tetra-dec-2-enoyl-ACP => NAD + 12-methyl-tetra-decanoyl-ACP  (cytosol)
   Genes: HP15_RS09020 and HP15_RS00165

117. 12-methyl-tetra-decanoyl-ACP:malonyl-[acyl-carrier-protein] C-acyltransferase (decarboxylating), EC 2.3.1.0
   Malonyl-acyl-carrierprotein- + 12-methyl-tetra-decanoyl-ACP => CO2 + ACP + 14-methyl-3-oxo-hexa-decanoyl-ACP  (cytosol)
   Genes: HP15_RS08145 and HP15_RS09265

118. 14-methyl-3-oxo-hexa-decanoyl-ACP:NADP+ oxidoreductase, EC 1.1.1.0
   NADPH + H+ + 14-methyl-3-oxo-hexa-decanoyl-ACP <=> NADP + 14-methyl-3-hydroxy-hexa-decanoyl-ACP  (cytosol)
   Genes: HP15_RS00305 and HP15_RS14170 and HP15_RS08515 and HP15_RS13825 and HP15_RS11680 and HP15_RS00030 and HP15_RS11775 and HP15_RS11030 and HP15_RS00075 and HP15_RS20440 and HP15_RS11950 and HP15_RS19380 and HP15_RS00220

119. 14-methyl-3-hydroxy-hexa-decanoyl-ACP hydro-lyase, EC 4.2.1.0
   14-methyl-3-hydroxy-hexa-decanoyl-ACP => H2O + 14-methyl-trans-hexa-dec-2-enoyl-ACP  (cytosol)

120. 14-methyl-trans-hexa-dec-2-enoyl-ACP:NAD+ oxidoreductase (A-specific), EC 1.3.1.0
   NADH + H+ + 14-methyl-trans-hexa-dec-2-enoyl-ACP => NAD + 14-methyl-hexa-decanoyl-ACP  (cytosol)
   Genes: HP15_RS09020 and HP15_RS00165

121. anteisoheptadecanoyl-lipoteichoic acid synthesis (n=24), linked, N-acetylglucosamine substituted, EC 2.7.8.-
   24 UDP-N-acetylglucosamine + Anteisoheptadecanoyllipoteichoic acid (n=24), linked, unsubstituted <=> 24 UDP + Anteisoheptadecanoyllipoteichoic acid (n=24), linked, N-acetyl-D-glucosamine  (cytosol)
   Genes: HP15_RS21180

122. citrate hydroxymutase, EC 4.2.1.3
   Citrate <=> Isocitrate  (cytosol)
   Genes: HP15_RS10985 and HP15_RS17015

123. carbamate hydro-lyase, EC 4.2.1.104
   H2O + Cyanate => Carbamate  (cytosol)
   Genes: HP15_RS05060

124. DNA replication
   => DNA replication  (cytosol)
   Genes: HP15_RS02040 and HP15_RS07695 and HP15_RS00620 and HP15_RS09375 and HP15_RS18310 and HP15_RS20640 and HP15_RS07605 and HP15_RS12580 and HP15_RS02355 and HP15_RS12545 and HP15_RS18305 and HP15_RS06365 and HP15_RS18325 and HP15_RS09180 and HP15_RS12345 and HP15_RS07670 and HP15_RS06825 and HP15_RS16865 and HP15_RS07705 and HP15_RS09855 and HP15_RS01535 and HP15_RS07675

125. aminopeptidase, EC 3.4.13.18
   H2O + gly-asp-L <=> Glycine + L-Aspartate  (cytosol)
   Genes: HP15_RS05810 or HP15_RS06590 or HP15_RS05315

126. Gly-Phe aminopeptidase, EC 3.4.11.2
   H2O + Gly-Phe <=> Glycine + L-Phenylalanine  (cytosol)
   Genes: HP15_RS05810 or HP15_RS06590 or HP15_RS05315

127. aminopeptidase, EC 3.4.13.18
   H2O + L-alanylglycine <=> Glycine + L-Alanine  (cytosol)
   Genes: HP15_RS05810 or HP15_RS06590 or HP15_RS05315

128. Gly-Try aminopeptidase, EC 3.4.11.2
   H2O + Gly-Tyr <=> Glycine + L-Tyrosine  (cytosol)
   Genes: HP15_RS05810 or HP15_RS06590 or HP15_RS05315

129. aminopeptidase, EC 3.4.13.18
   H2O + Gly-Gln <=> Glycine + L-Glutamine  (cytosol)
   Genes: HP15_RS05810 or HP15_RS06590 or HP15_RS05315

130. Gly-Cys aminopeptidase, EC 3.4.11.2
   H2O + Gly-Cys <=> Glycine + L-Cysteine  (cytosol)
   Genes: HP15_RS05810 or HP15_RS06590 or HP15_RS05315

131. methionyl aminopeptidase
   H2O + gly-glu-L <=> L-Glutamate + Glycine  (cytosol)
   Genes: HP15_RS05810 or HP15_RS06590 or HP15_RS05315

132. 10-Formyltetrahydrofolate:L-glutamate ligase (ADP-forming), EC 6.3.2.12, 6.3.2.17
   ATP + L-Glutamate + 10-Formyltetrahydrofolate => ADP + Phosphate + H+ + 10-Formyl-THF-L-glutamate  (cytosol)
   Genes: HP15_RS09085

133. methionyl aminopeptidase
   H2O + ala-L-glu-L <=> L-Glutamate + L-Alanine  (cytosol)
   Genes: HP15_RS05810 or HP15_RS06590 or HP15_RS05315

134. 4-Hydroxy-L-glutamate:2-oxoglutarate aminotransferase, EC 2.6.1.23
   2-Oxoglutarate + 4-Hydroxy-L-glutamate <=> L-Glutamate + 4-Hydroxy-2-oxoglutarate  (cytosol)
   Genes: HP15_RS04080 and HP15_RS08255 and HP15_RS06890 and HP15_RS08415 and HP15_RS04300

135. gamma-glutamyltranspeptidase family protein, EC 2.3.2.2
   L-Glutamate + H+ + L-3-Cyanoalanine => H2O + CO2 + gamma-Glutamyl-3-aminopropiononitrile  (cytosol)
   Genes: HP15_RS06815

136. Hydrogenobyrinate  <=> Hydrogenobyrinate a,c diamide
   H2O + 2 ATP + 2 L-Glutamine + Hydrogenobyrinate <=> 2 ADP + PPi + 2 L-Glutamate + H+ + Hydrogenobyrinate diamide  (cytosol)
   Genes: HP15_RS20160

137. methionyl aminopeptidase
   H2O + ala-L-Thr-L <=> L-Alanine + L-Threonine  (cytosol)
   Genes: HP15_RS05810 or HP15_RS06590 or HP15_RS05315

138. aminopeptidase, EC 3.4.13.18
   H2O + Ala-Gln <=> L-Alanine + L-Glutamine  (cytosol)
   Genes: HP15_RS05810 or HP15_RS06590 or HP15_RS05315

139. aminopeptidase, EC 3.4.13.18
   H2O + ala-L-asp-L <=> L-Alanine + L-Aspartate  (cytosol)
   Genes: HP15_RS05810 or HP15_RS06590 or HP15_RS05315

140. aminopeptidase, EC 3.4.13.18
   H2O + Ala-His <=> L-Alanine + L-Histidine  (cytosol)
   Genes: HP15_RS05810 or HP15_RS06590 or HP15_RS05315

141. methionyl aminopeptidase
   H2O + H+ + met-L-ala-L <=> L-Alanine + L-Methionine  (cytosol)
   Genes: HP15_RS05810 or HP15_RS06590 or HP15_RS05315

142. aminopeptidase, EC 3.4.13.18
   H2O + Gly-Met <=> Glycine + L-Methionine  (cytosol)
   Genes: HP15_RS05810 or HP15_RS06590 or HP15_RS05315

143. Gly-Leu aminopeptidase, EC 3.4.11.2
   H2O + Gly-Leu <=> Glycine + L-Leucine  (cytosol)
   Genes: HP15_RS05810 or HP15_RS06590 or HP15_RS05315

144. methionyl aminopeptidase
   H2O + gly-asn-L <=> Glycine + L-Asparagine  (cytosol)
   Genes: HP15_RS05810 or HP15_RS06590 or HP15_RS05315

145. isopentadecanoyl-lipoteichoic acid synthesis (n=24), linked, glucose substituted, EC 2.4.1.52
   24 UDP-glucose + Isopentadecanoyllipoteichoic acid (n=24), linked, unsubstituted <=> 24 UDP + Isopentadecanoyllipoteichoic acid (n=24), linked, glucose substituted  (cytosol)
   Genes: HP15_RS02240

146. NAD kinase (dTTP), EC 2.7.1.23
   NAD + TTP <=> NADP + H+ + dTDP  (cytosol)
   Genes: HP15_RS05290

147. palmitoyl-lipoteichoic acid synthesis (n=24), linked, N-acetylglucosamine substituted, EC 2.7.8.-
   24 UDP-N-acetylglucosamine + Palmitoyllipoteichoic acid (n=24), linked, unsubstituted <=> 24 UDP + Palmitoyllipoteichoic acid (n=24), linked, N-acetyl-D-glucosamine  (cytosol)
   Genes: HP15_RS21180

148. methionyl aminopeptidase
   H2O + gly-pro-L => Glycine + L-Proline  (cytosol)
   Genes: HP15_RS05810 or HP15_RS06590 or HP15_RS05315

149. (S)-2-methylbutanoyl-CoA:oxygen 2,3-oxidoreductase, EC 1.3.99.2
   O2 + 2 2-Methylbutyryl-CoA => 2 H2O + 2 Tiglyl-CoA  (cytosol)
   Genes: (HP15_RS20430 and HP15_RS00290 and HP15_RS03090 and HP15_RS16725 and HP15_RS05025 and HP15_RS17710 and HP15_RS15945) or HP15_RS00280

150. FACOAL150(anteiso), EC 6.2.1.3
   ATP + CoA + fa4 => PPi + AMP + fa4coa  (cytosol)
   Genes: HP15_RS05175 and HP15_RS00225 and HP15_RS09275 and HP15_RS20230 and HP15_RS04980 and HP15_RS13110 and HP15_RS19390 and HP15_RS20445 and HP15_RS19615 and HP15_RS07295 and HP15_RS12895

151. pyruvate ferredoxin oxidoreductase, EC 1.2.7.1
   CO2 + Acetyl-CoA + H+ + Reducedferredoxin <=> CoA + Pyruvate + Oxidizedferredoxin  (cytosol)
   Genes: HP15_RS16810

152. 2-Acetolactate pyruvate-lyase (carboxylating), EC 2.2.1.6
   TPP + ALCTT <=> Pyruvate + 2-Hydroxyethyl-ThPP  (cytosol)
   Genes: HP15_RS02650 and HP15_RS05065 and HP15_RS05070 and HP15_RS02645

153. (S)-2-Aceto-2-hydroxybutanoate pyruvate-lyase (carboxylating), EC 2.2.1.6
   2-Oxobutyrate + 2-Hydroxyethyl-ThPP <=> TPP + 2-Aceto-2-hydroxybutanoate  (cytosol)
   Genes: HP15_RS02650 and HP15_RS05065 and HP15_RS05070 and HP15_RS02645

154. anteisopentadecanoyl-lipoteichoic acid synthesis (n=24), linked, N-acetylglucosamine substituted, EC 2.7.8.-
   24 UDP-N-acetylglucosamine + Anteisopentadecanoyllipoteichoic acid (n=24), linked, unsubstituted <=> 24 UDP + Anteisopentadecanoyllipoteichoic acid (n=24), linked, N-acetyl-D-glucosamine  (cytosol)
   Genes: HP15_RS21180

155. NCAIR synthetase and NCAIR mutase
   ATP + H2CO3 + AIR => ADP + Phosphate + H+ + 5'-Phosphoribosyl-4-carboxy-5-aminoimidazole  (cytosol)
   Genes: HP15_RS11720 and HP15_RS11715

156. 14-methyl-trans-pentadec-2-enoyl-ACP:NAD+ oxidoreductase (A-specific), EC 1.3.1.0
   NADH + H+ + 14-methyl-trans-pentadec-2-enoyl-ACP => NAD + 14-methyl-pentadecanoyl-ACP  (cytosol)
   Genes: HP15_RS09020 and HP15_RS00165

157. 4-amino-5-hydroxymethyl-2-methylpyrimidine synthetase
   H2O + AIR <=> 0.5 O2 + Phosphate + H+ + Glycolaldehyde + Toxopyrimidine  (cytosol)
   Genes: HP15_RS02270

158. Acetyl-CoA:carbon-dioxide ligase (ADP-forming), EC 6.4.1.2
   Acetyl-CoA + Carboxybiotin-carboxyl-carrier protein => Malonyl-CoA + Holo-[carboxylase]  (cytosol)
   Genes: HP15_RS06370 and HP15_RS09090

159. 10-methyl-trans-undec-2-enoyl-ACP:NAD+ oxidoreductase (A-specific), EC 1.3.1.0
   NADH + H+ + 10-methyl-trans-undec-2-enoyl-ACP => NAD + 10-methyl-undecanoyl-ACP  (cytosol)
   Genes: HP15_RS09020 and HP15_RS00165

160. 10-methyl-undecanoyl-ACP:malonyl-[acyl-carrier-protein] C-acyltransferase (decarboxylating), EC 2.3.1.0
   Malonyl-acyl-carrierprotein- + 10-methyl-undecanoyl-ACP => CO2 + ACP + 12-methyl-3-oxo-tridecanoyl-ACP  (cytosol)
   Genes: HP15_RS08145 and HP15_RS09265

161. 12-methyl-3-oxo-tridecanoyl-ACP:NADP+ oxidoreductase, EC 1.1.1.0
   NADPH + H+ + 12-methyl-3-oxo-tridecanoyl-ACP <=> NADP + 12-methyl-3-hydroxy-tridecanoyl-ACP  (cytosol)
   Genes: HP15_RS00305 and HP15_RS14170 and HP15_RS08515 and HP15_RS13825 and HP15_RS11775 and HP15_RS00030 and HP15_RS11680 and HP15_RS11030 and HP15_RS00075 and HP15_RS20440 and HP15_RS11950 and HP15_RS19380 and HP15_RS00220

162. 6-methyl-trans-hept-2-enoyl-ACP:NAD+ oxidoreductase (A-specific), EC 1.3.1.0
   NADH + H+ + 6-methyl-trans-hept-2-enoyl-ACP => NAD + 6-methyl-heptanoyl-ACP  (cytosol)
   Genes: HP15_RS09020 and HP15_RS00165

163. 6-methyl-heptanoyl-ACP:malonyl-[acyl-carrier-protein] C-acyltransferase (decarboxylating), EC 2.3.1.0
   Malonyl-acyl-carrierprotein- + 6-methyl-heptanoyl-ACP => CO2 + ACP + 8-methyl-3-oxo-nonanoyl-ACP  (cytosol)
   Genes: HP15_RS08145 and HP15_RS09265

164. 8-methyl-3-oxo-nonanoyl-ACP:NADP+ oxidoreductase, EC 1.1.1.0
   NADPH + H+ + 8-methyl-3-oxo-nonanoyl-ACP <=> NADP + 8-methyl-3-hydroxy-nonanoyl-ACP  (cytosol)
   Genes: HP15_RS00305 and HP15_RS14170 and HP15_RS08515 and HP15_RS13825 and HP15_RS11775 and HP15_RS11680 and HP15_RS00030 and HP15_RS11030 and HP15_RS00075 and HP15_RS20440 and HP15_RS11950 and HP15_RS19380 and HP15_RS00220

165. guanylate kinase (GMP:dATP)
   H+ + dATP + GMP <=> GDP + dADP  (cytosol)
   Genes: HP15_RS01465

166. RNA transcription
   => RNA transcription  (cytosol)
   Genes: HP15_RS02020 and HP15_RS01865 and HP15_RS14840 and HP15_RS03935 and HP15_RS15225 and HP15_RS03815 and HP15_RS07720 and HP15_RS01530 and HP15_RS01870

167. anteisoheptadecanoyl-lipoteichoic acid synthesis (n=24), linked, glucose substituted, EC 2.4.1.52
   24 UDP-glucose + Anteisoheptadecanoyllipoteichoic acid (n=24), linked, unsubstituted <=> 24 UDP + Anteisoheptadecanoyllipoteichoic acid (n=24), linked, glucose substituted  (cytosol)
   Genes: HP15_RS02240

168. Ferrocytochrome-c:oxygen oxidoreductase, EC 1.7.2.1, 1.9.3.1
   O2 + 4 H+ + 4 Cytochrome c2+ <=> 2 H2O + 4 Cytochrome c3+  (cytosol)
   Genes: HP15_RS18645 or HP15_RS10505 or HP15_RS18650 or HP15_RS10500 or HP15_RS10495 or HP15_RS10490 or HP15_RS18660

169. aldehyde dehydrogenase (aminoacetaldehyde, NAD)
   H2O + NAD + Aminoacetaldehyde => NADH + Glycine + 2 H+  (cytosol)
   Genes: HP15_RS15605 and HP15_RS21420 and HP15_RS16505 and HP15_RS19470 and HP15_RS04715

170. aminopeptidase, EC 3.4.13.18
   H2O + Ala-Leu => L-Alanine + L-Leucine  (cytosol)
   Genes: HP15_RS05810 or HP15_RS06590 or HP15_RS05315

171. myristoyl-lipoteichoic acid synthesis (n=24), linked, glucose substituted, EC 2.4.1.52
   24 UDP-glucose + Myristoyllipoteichoic acid (n=24), linked, unsubstituted <=> 24 UDP + Myristoyllipoteichoic acid (n=24), linked, glucose substituted  (cytosol)
   Genes: HP15_RS02240

172. FACOAL170(anteiso), EC 6.2.1.3
   ATP + CoA + fa12 => PPi + AMP + fa12coa  (cytosol)
   Genes: HP15_RS05175 and HP15_RS00225 and HP15_RS09275 and HP15_RS20230 and HP15_RS04980 and HP15_RS13110 and HP15_RS19390 and HP15_RS20445 and HP15_RS19615 and HP15_RS07295 and HP15_RS12895

173. 2-octaprenyl-6-methoxyphenol hydroxylase
   O2 + 2-Octaprenyl-6-methoxyphenol => H2O + 2-Octaprenyl-6-methoxy-1,4-benzoquinone  (cytosol)
   Genes: HP15_RS15885

174. Protein biosynthesis
   => Protein biosynthesis  (cytosol)
   Genes: HP15_RS02520 and HP15_RS12260 and HP15_RS11045 and HP15_RS01915 and HP15_RS18495 and HP15_RS01925 and HP15_RS03120 and HP15_RS01920 and HP15_RS03805 and HP15_RS02730 and HP15_RS03855 and HP15_RS05815 and HP15_RS05345 and HP15_RS03125 and HP15_RS01855 and HP15_RS02015 and HP15_RS01995 and HP15_RS06610 and HP15_RS12270 and HP15_RS01980 and HP15_RS05360 and HP15_RS11160 and HP15_RS01940 and HP15_RS02010 and HP15_RS10915 and HP15_RS01985 and HP15_RS02725 and HP15_RS01540 and HP15_RS09045 and HP15_RS21735 and HP15_RS07665 and HP15_RS02005 and HP15_RS02360 and HP15_RS01900 and HP15_RS05355 and HP15_RS01970 and HP15_RS03135 and HP15_RS02515 and HP15_RS12335 and HP15_RS01935 and HP15_RS06375 and HP15_RS03820 and HP15_RS02345 and HP15_RS07500 and HP15_RS01905 and HP15_RS02550 and HP15_RS01930 and HP15_RS02025 and HP15_RS15205 and HP15_RS05370 and HP15_RS01975 and HP15_RS16470 and HP15_RS01965 and HP15_RS01875 and HP15_RS01860 and HP15_RS18490 and HP15_RS01950 and HP15_RS06480 and HP15_RS18510 and HP15_RS06580 and HP15_RS02535 and HP15_RS01955 and HP15_RS01990 and HP15_RS01945 and HP15_RS01880 and HP15_RS01895 and HP15_RS05365 and HP15_RS01960 and HP15_RS12265 and HP15_RS01910 and HP15_RS16475 and HP15_RS01850 and HP15_RS10180

175. Adenosine 3',5'-bisphosphate 3'-phosphohydrolase, EC 3.1.3.7
   H2O + Adenosine 3-5-bisphosphate => Phosphate + AMP  (cytosol)
   Genes: HP15_RS11995

176. acyl-CoA dehydrogenase (decanoyl-CoA)
   NADH + H+ + (2E)-Decenoyl-CoA => NAD + Decanoyl-CoA  (cytosol)
   Genes: HP15_RS20430 and HP15_RS03090 and HP15_RS00290 and HP15_RS16725 and HP15_RS05025 and HP15_RS17710 and HP15_RS15945

177. anteisopentadecanoyl-lipoteichoic acid synthesis (n=24), linked, glucose substituted, EC 2.4.1.52
   24 UDP-glucose + Anteisopentadecanoyllipoteichoic acid (n=24), linked, unsubstituted <=> 24 UDP + Anteisopentadecanoyllipoteichoic acid (n=24), linked, glucose substituted  (cytosol)
   Genes: HP15_RS02240

178. 2-Acetolactate methylmutase, EC 5.4.99.3
   ALCTT <=> 2-Oxo-3-hydroxyisovalerate  (cytosol)
   Genes: HP15_RS02655

179. 3-Oxooctodecanoyl-ACP:malonyl-[acyl-carrier-protein] C-acyltransferase (decarboxylating), EC 2.3.1.0
   hexadecanoyl-acp + Malonyl-acyl-carrierprotein- => CO2 + ACP + 3-Oxooctodecanoyl-ACP  (cytosol)
   Genes: HP15_RS08145 and HP15_RS09265

180. 3-Hydroxyoctodecanoyl-ACP:NADP+ oxidoreductase, EC 1.1.1.0
   NADPH + H+ + 3-Oxooctodecanoyl-ACP <=> NADP + 3-Hydroxyoctodecanoyl-ACP  (cytosol)
   Genes: HP15_RS00305 and HP15_RS14170 and HP15_RS08515 and HP15_RS13825 and HP15_RS11775 and HP15_RS11680 and HP15_RS00030 and HP15_RS11030 and HP15_RS00075 and HP15_RS20440 and HP15_RS11950 and HP15_RS19380 and HP15_RS00220

181. isopentadecanoyl-lipoteichoic acid synthesis (n=24), linked, N-acetylglucosamine substituted, EC 2.7.8.-
   24 UDP-N-acetylglucosamine + Isopentadecanoyllipoteichoic acid (n=24), linked, unsubstituted <=> 24 UDP + Isopentadecanoyllipoteichoic acid (n=24), linked, N-acetyl-D-glucosamine  (cytosol)
   Genes: HP15_RS21180

182. rxn04132
   H2O + 5-Hydroxyisourate => CO2 + H+ + (R)-Allantoin  (cytosol)

183. D-mannose-6-phosphate aldose-ketose-isomerase, EC 5.3.1.8
   D-mannose-6-phosphate <=> D-fructose-6-phosphate  (cytosol)
   Genes: HP15_RS06720 and HP15_RS02230

184. D-glucose-6-phosphate aldose-ketose-isomerase, EC 5.3.1.9
   D-glucose-6-phosphate <=> D-fructose-6-phosphate  (cytosol)
   Genes: HP15_RS01565

185. isoheptadecanoyl-lipoteichoic acid synthesis (n=24), linked, N-acetylglucosamine substituted, EC 2.7.8.-
   24 UDP-N-acetylglucosamine + Isoheptadecanoyllipoteichoic acid (n=24), linked, unsubstituted <=> 24 UDP + Isoheptadecanoyllipoteichoic acid (n=24), linked, N-acetyl-D-glucosamine  (cytosol)
   Genes: HP15_RS21180

186. FACOAL140(ISO), EC 6.2.1.3
   ATP + CoA + fa1 => PPi + AMP + fa1coa  (cytosol)
   Genes: HP15_RS05175 and HP15_RS00225 and HP15_RS09275 and HP15_RS20230 and HP15_RS04980 and HP15_RS13110 and HP15_RS19390 and HP15_RS20445 and HP15_RS19615 and HP15_RS07295 and HP15_RS12895

187. isotetradecanoyl-lipoteichoic acid synthesis (n=24), linked, glucose substituted, EC 2.4.1.52
   24 UDP-glucose + Isotetradecanoyllipoteichoic acid (n=24), linked, unsubstituted <=> 24 UDP + Isotetradecanoyllipoteichoic acid (n=24), linked, glucose substituted  (cytosol)
   Genes: HP15_RS02240

188. 4-methyl-trans-pent-2-enoyl-ACP:NAD+ oxidoreductase (A-specific), EC 1.3.1.0
   NADH + H+ + 4-methyl-trans-pent-2-enoyl-ACP => NAD + 4-methyl-pentanoyl-ACP  (cytosol)
   Genes: HP15_RS09020 and HP15_RS00165

189. 4-methyl-pentanoyl-ACP:malonyl-[acyl-carrier-protein] C-acyltransferase (decarboxylating), EC 2.3.1.0
   Malonyl-acyl-carrierprotein- + 4-methyl-pentanoyl-ACP => CO2 + ACP + 6-methyl-3-oxo-heptanoyl-ACP  (cytosol)
   Genes: HP15_RS08145 and HP15_RS09265

190. 6-methyl-3-oxo-heptanoyl-ACP:NADP+ oxidoreductase, EC 1.1.1.0
   NADPH + H+ + 6-methyl-3-oxo-heptanoyl-ACP <=> NADP + 6-methyl-3-hydroxy-heptanoyl-ACP  (cytosol)
   Genes: HP15_RS00305 and HP15_RS14170 and HP15_RS08515 and HP15_RS13825 and HP15_RS11680 and HP15_RS00030 and HP15_RS11775 and HP15_RS11030 and HP15_RS00075 and HP15_RS20440 and HP15_RS11950 and HP15_RS19380 and HP15_RS00220

191. 12-methyl-trans-tridec-2-enoyl-ACP:NAD+ oxidoreductase (A-specific), EC 1.3.1.0
   NADH + H+ + 12-methyl-trans-tridec-2-enoyl-ACP => NAD + 12-methyl-tridecanoyl-ACP  (cytosol)
   Genes: HP15_RS09020 and HP15_RS00165

192. 12-methyl-tridecanoyl-ACP:malonyl-[acyl-carrier-protein] C-acyltransferase (decarboxylating), EC 2.3.1.0
   Malonyl-acyl-carrierprotein- + 12-methyl-tridecanoyl-ACP => CO2 + ACP + 14-methyl-3-oxo-pentadecanoyl-ACP  (cytosol)
   Genes: HP15_RS08145 and HP15_RS09265

193. 14-methyl-3-oxo-pentadecanoyl-ACP:NADP+ oxidoreductase, EC 1.1.1.0
   NADPH + H+ + 14-methyl-3-oxo-pentadecanoyl-ACP <=> NADP + 14-methyl-3-hydroxy-pentadecanoyl-ACP  (cytosol)
   Genes: HP15_RS00305 and HP15_RS14170 and HP15_RS08515 and HP15_RS13825 and HP15_RS11950 and HP15_RS11775 and HP15_RS11680 and HP15_RS00030 and HP15_RS11030 and HP15_RS00075 and HP15_RS20440 and HP15_RS19380 and HP15_RS00220

194. Glycerone phosphate phosphohydrolase (alkaline optimum), EC 3.1.3.1, 3.1.3.2
   H2O + Glycerone-phosphate => Phosphate + Glycerone  (cytosol)
   Genes: HP15_RS16120

195. glycerol-3-phosphate: acyl-coa acyltransferase (16:0), EC 2.3.1.15
   H+ + Glycerol-3-phosphate + Palmitoyl-CoA => CoA + 1-hexadecanoyl-sn-glycerol 3-phosphate  (cytosol)
   Genes: HP15_RS04020 or (HP15_RS01550 and HP15_RS11040)

196. palmitoyl-1-acylglycerol-3-phosphate O-acyltransferase, EC 2.3.1.51
   Palmitoyl-CoA + 1-hexadecanoyl-sn-glycerol 3-phosphate => CoA + 1,2-dihexadecanoyl-sn-glycerol 3-phosphate  (cytosol)
   Genes: HP15_RS17060 and HP15_RS15505 and HP15_RS16710 and HP15_RS18255 and HP15_RS09390

197. 4a-hydroxytetrahydrobiopterin hydro-lyase, EC 4.2.1.96
   4a-Hydroxytetrahydrobiopterin <=> H2O + Dihydrobiopterin  (cytosol)
   Genes: HP15_RS06705

198. FACOAL170(ISO), EC 6.2.1.3
   ATP + CoA + fa11 => PPi + AMP + fa11coa  (cytosol)
   Genes: HP15_RS05175 and HP15_RS00225 and HP15_RS09275 and HP15_RS20230 and HP15_RS04980 and HP15_RS13110 and HP15_RS19390 and HP15_RS20445 and HP15_RS19615 and HP15_RS07295 and HP15_RS12895

199. isohexadecanoyl-lipoteichoic acid synthesis (n=24), linked, glucose substituted, EC 2.4.1.52
   24 UDP-glucose + Isohexadecanoyllipoteichoic acid (n=24), linked, unsubstituted <=> 24 UDP + Isohexadecanoyllipoteichoic acid (n=24), linked, glucose substituted  (cytosol)
   Genes: HP15_RS02240

200. isoheptadecanoyl-lipoteichoic acid synthesis (n=24), linked, glucose substituted, EC 2.4.1.52
   24 UDP-glucose + Isoheptadecanoyllipoteichoic acid (n=24), linked, unsubstituted <=> 24 UDP + Isoheptadecanoyllipoteichoic acid (n=24), linked, glucose substituted  (cytosol)
   Genes: HP15_RS02240

201. stearoyl-lipoteichoic acid synthesis (n=24), linked, N-acetylglucosamine substituted, EC 2.7.8.-
   24 UDP-N-acetylglucosamine + Stearoyllipoteichoic acid (n=24), linked, unsubstituted <=> 24 UDP + Stearoyllipoteichoic acid (n=24), linked, N-acetyl-D-glucosamine  (cytosol)
   Genes: HP15_RS21180

202. FACOAL150(ISO), EC 6.2.1.3
   ATP + CoA + fa3 => PPi + AMP + fa3coa  (cytosol)
   Genes: HP15_RS05175 and HP15_RS00225 and HP15_RS09275 and HP15_RS20230 and HP15_RS04980 and HP15_RS13110 and HP15_RS19390 and HP15_RS20445 and HP15_RS19615 and HP15_RS07295 and HP15_RS12895

203. Dihydrolipoamide:NAD+ oxidoreductase, EC 1.8.1.4
   NAD + Dihydrolipoamide <=> NADH + H+ + Lipoamide  (cytosol)
   Genes: HP15_RS00330 or (HP15_RS08290 and HP15_RS16135) or HP15_RS07650

204. isohexadecanoyl-lipoteichoic acid synthesis (n=24), linked, N-acetylglucosamine substituted, EC 2.7.8.-
   24 UDP-N-acetylglucosamine + Isohexadecanoyllipoteichoic acid (n=24), linked, unsubstituted <=> 24 UDP + Isohexadecanoyllipoteichoic acid (n=24), linked, N-acetyl-D-glucosamine  (cytosol)
   Genes: HP15_RS21180

205. 8-methyl-trans-non-2-enoyl-ACP:NAD+ oxidoreductase (A-specific), EC 1.3.1.0
   NADH + H+ + 8-methyl-trans-non-2-enoyl-ACP => NAD + 8-methyl-nonanoyl-ACP  (cytosol)
   Genes: HP15_RS09020 and HP15_RS00165

206. 8-methyl-nonanoyl-ACP:malonyl-[acyl-carrier-protein] C-acyltransferase (decarboxylating), EC 2.3.1.0
   Malonyl-acyl-carrierprotein- + 8-methyl-nonanoyl-ACP => CO2 + ACP + 10-methyl-3-oxo-undecanoyl-ACP  (cytosol)
   Genes: HP15_RS08145 and HP15_RS09265

207. 10-methyl-3-oxo-undecanoyl-ACP:NADP+ oxidoreductase, EC 1.1.1.0
   NADPH + H+ + 10-methyl-3-oxo-undecanoyl-ACP <=> NADP + 10-methyl-3-hydroxy-undecanoyl-ACP  (cytosol)
   Genes: HP15_RS00305 and HP15_RS14170 and HP15_RS08515 and HP15_RS13825 and HP15_RS11950 and HP15_RS11775 and HP15_RS11680 and HP15_RS00030 and HP15_RS11030 and HP15_RS00075 and HP15_RS20440 and HP15_RS19380 and HP15_RS00220

208. 1,4-alpha-glucan-branching enzyme
   Phosphate + Glycogen <=> Glucose-1-phosphate + glycogen(n-1)  (cytosol)
   Genes: HP15_RS08550 and HP15_RS08510

209. CDP-glycerol:poly(glycerophosphate) glycerophosphotransferase, EC 2.7.8.12
   45 CDPglycerol + N-Acetyl-beta-D-mannosaminyl-1,4-N-acetyl-D- glucosaminyldiphosphoundecaprenol <=> 45 CMP + 45 H+ + Prenol-45n teichoic acid  (cytosol)
   Genes: HP15_RS02210

210. Poly(glycerol-phosphate) alpha-glucosyltransferase, EC 2.4.1.52
   45 UDP-glucose + Prenol-45n teichoic acid <=> 45 UDP + Prenol-45n teichoic acid-glucose substituted  (cytosol)
   Genes: HP15_RS02240

211. acyl-CoA dehydrogenase (dodecanoyl-CoA)
   NADH + H+ + (2E)-Dodecenoyl-CoA => NAD + Lauroyl-CoA  (cytosol)
   Genes: HP15_RS20430 and HP15_RS00290 and HP15_RS03090 and HP15_RS16725 and HP15_RS05025 and HP15_RS17710 and HP15_RS15945

212. rxn04133
   H2O + 5-Hydroxyisourate => CO2 + H+ + Allantoin  (cytosol)

213. Acetamide amidohydrolase, EC 3.5.1.4
   H2O + Acetamide => NH3 + Acetate  (cytosol)
   Genes: HP15_RS18070 and HP15_RS10330

214. stearoyl-lipoteichoic acid synthesis (n=24), linked, glucose substituted, EC 2.4.1.52
   24 UDP-glucose + Stearoyllipoteichoic acid (n=24), linked, unsubstituted <=> 24 UDP + Stearoyllipoteichoic acid (n=24), linked, glucose substituted  (cytosol)
   Genes: HP15_RS02240

215. myristoyl-lipoteichoic acid synthesis (n=24), linked, N-acetylglucosamine substituted, EC 2.7.8.-
   24 UDP-N-acetylglucosamine + Myristoyllipoteichoic acid (n=24), linked, unsubstituted <=> 24 UDP + Myristoyllipoteichoic acid (n=24), linked, N-acetyl-D-glucosamine  (cytosol)
   Genes: HP15_RS21180

216. protein-dithiol:NADP+ oxidoreductase, EC 1.8.1.8
   NADP + Protein dithiol <=> NADPH + H+ + Protein disulfide  (cytosol)
   Genes: HP15_RS10460

217. Cystathionine L-homocysteine-lyase (deaminating), EC 4.4.1.8
   H2O + Cystathionine => NH3 + Pyruvate + Homocysteine  (cytosol)
   Genes: HP15_RS17690

218. trans-Octodec-2-enoyl-ACP:NAD+ oxidoreductase (A-specific), EC 1.3.1.0
   NADH + H+ + trans-Octodec-2-enoyl-ACP => NAD + Octodecanoyl-ACP  (cytosol)
   Genes: HP15_RS09020 and HP15_RS00165

219. 2-Methylpropanoyl-CoA:oxygen 2,3-oxidoreductase, EC 1.3.99.2
   O2 + 2 Isobutyryl-CoA => 2 H2O + 2 Methacrylyl-CoA  (cytosol)
   Genes: HP15_RS00280

220. isotetradecanoyl-lipoteichoic acid synthesis (n=24), linked, N-acetylglucosamine substituted, EC 2.7.8.-
   24 UDP-N-acetylglucosamine + Isotetradecanoyllipoteichoic acid (n=24), linked, unsubstituted <=> 24 UDP + Isotetradecanoyllipoteichoic acid (n=24), linked, N-acetyl-D-glucosamine  (cytosol)
   Genes: HP15_RS21180

221. menaquinone biosynthesis protein-related, EC 2.5.1.64, 4.1.1.71, 4.1.3.-
   2-Oxoglutarate + H+ + Isochorismate => CO2 + Pyruvate + SHCHC  (cytosol)

222. S-Adenosyl-L-methionine hydrolase, EC 3.3.1.2
   H+ + 5-Methylthioadenosine + L-Homoserine => H2O + S-Adenosyl-L-methionine  (cytosol)

223. Methyltransferase, EC 2.1.1.-
   S-Adenosyl-L-methionine + Tetrahydropteroyltri-L-glutamate => S-Adenosyl-homocysteine + H+ + 5-Methyltetrahydropteroyltri-L-glutamate  (cytosol)
   Genes: HP15_RS02290

224. rxn12008, EC 2.5.1.-
   Isopentenyldiphosphate + all-trans-Heptaprenyl diphosphate => PPi + H+ + Farnesylfarnesylgeraniol  (cytosol)

225. peptide-methionine:thioredoxin-disulfide S-oxidoreductase, EC 1.8.4.12
   H2O + trdox + Peptide-L-methionine <=> trdrd + Peptide-L-methionine (R)-S-oxide  (cytosol)
   Genes: HP15_RS15520 and HP15_RS19490

226. hydrogen peroxide reductase (thioredoxin), EC 1.11.1.-
   H2O2 + trdrd => 2 H2O + trdox  (cytosol)
   Genes: HP15_RS06360 and HP15_RS01100 and HP15_RS17860 and HP15_RS08315 and HP15_RS13530